One subsystem of AGORA2 Escherichia coli P0305260 1, a genome-scale metabolic model of Escherichia coli P0305260 1, version 2.01: 18 reactions and 16 genes.

reaction | equation | compartment | EC | gene rule | PMID
L-aspartate oxidase | L-aspartate + H2O + O2 → Hydrogen peroxide + Ammonium + Oxaloacetate | cytosol | 1.4.3.16 | ECP03052601_RS13535 | -
L-aspartate oxidase | L-aspartate + Fumarate → H+ + Iminoaspartate + Succinate | cytosol | 1.4.3.16 | - | -
quinolinate synthase | Dihydroxyacetone phosphate + Iminoaspartate → 2 H2O + phosphate + quinolinate(2-) | cytosol | 4.1.99.- | 1125644.3.675.peg | -
Nicotinate-Nucleotide Diphosphorylase (Carboxylating) | 2 H+ + 5-Phospho-alpha-D-ribose 1-diphosphate + quinolinate(2-) → CO2 + Nicotinate D-ribonucleotide + Diphosphate | cytosol | 2.4.2.19 | 1125644.3.4658.peg | -
Nicotinate-Nucleotide Adenylyltransferase | ATP + H+ + Nicotinate D-ribonucleotide → Deamino-NAD+ + Diphosphate | cytosol | 2.7.7.1, 2.7.7.18 | 1125644.3.509_4.peg | -
NAD synthase (nh3) | ATP + Deamino-NAD+ + Ammonium → AMP + H+ + NAD+ + Diphosphate | cytosol | 6.3.1.5, 6.3.5.1 | 1125644.3.1690.peg | -
Nicotinate-nucleotide dimethylbenzimidazole phosphoribosyltransferase | 5,6-Dimethylbenzimidazole + Nicotinate D-ribonucleotide → N1-(5-Phospho-alpha-D-ribosyl)-5,6-dimethylbenzimidazole + H+ + Nicotinate | cytosol | 2.4.2.21 | ECP03052601_RS10530 | -
NAPRTase | H+ + Nicotinate + 5-Phospho-alpha-D-ribose 1-diphosphate → Nicotinate D-ribonucleotide + Diphosphate | cytosol | 2.4.2.11 | ECP03052601_RS04665 | -
Nicotinate D-Ribonucleotide Phosphohydrolase | H2O + Nicotinate D-ribonucleotide → Nicotinate D-ribonucleoside + phosphate | cytosol | 3.1.3.-, 3.1.3.5 | ECP03052601_RS01890 | -
nucleotide phosphatase | H+ + Nicotinate + alpha-D-Ribose 1-phosphate ⇌ Nicotinate D-ribonucleoside + phosphate | cytosol | 2.4.2.1 | ECP03052601_RS23025 | -
L-aspartate oxidase | L-aspartate + O2 → Hydrogen peroxide + H+ + Iminoaspartate | cytosol | 1.4.3.16 | 1125644.3.2645.peg | -
NAD Kinase | ATP + NAD+ → ADP + H+ + NADP+ | cytosol | 2.7.1.23 | ECP03052601_RS13780 | -
NAD kinase (dTTP) | dTTP + NAD+ → dTDP + H+ + NADP+ | cytosol | 2.7.1.23 | ECP03052601_RS13780 | -
nicotinamide-nucleotide adenylyltransferase | ATP + H+ + NMN → NAD+ + Diphosphate | cytosol | 2.7.7.1, 2.7.7.18 | ECP03052601_RS23055 | -
NMN phosphatase | ADP + H+ + NMN → ATP + N-Ribosylnicotinamide | cytosol | 3.1.3.2 | ECP03052601_RS23055 | -
Purine-Nucleoside Phosphorylase | phosphate + N-Ribosylnicotinamide ⇌ H+ + Nicotinamide + alpha-D-Ribose 1-phosphate | cytosol | 2.4.2.-, 2.4.2.1 | ECP03052601_RS23025 | -
nicotinamidase | H2O + Nicotinamide → Nicotinate + Ammonium | cytosol | 3.5.1.19 | ECP03052601_RS08855 | -
NAD(P) transhydrogenase (B-specific) | NAD+ + NADPH ⇌ NADH + NADP+ | cytosol | 1.6.1.1 | ECP03052601_RS20905 or ECP03052601_RS07990 or ECP03052601_RS07985 | -

Subsystem: NAD metabolism